One subsystem of KBase model GCF_000183345.1, a genome-scale metabolic model of Escherichia coli O83:H1 str. NRG 857C: 14 reactions and 12 genes.
The model file names no subsystems; reactions are grouped by the subsystem or pathway that their identifiers have in BiGG, VMH, KEGG or MetaCyc, so a group may be only a fragment of its pathway.

1. N-Acetylneuraminate pyruvate-lyase (N-acetyl-D-mannosamine-forming), EC 2.7.1.59, 4.1.3.3, 4.2.1.66
   Neu5Ac <=> Pyruvate + N-Acetyl-D-mannosamine  (cytosol)
   Genes: NRG857_15965

2. ATP:N-acyl-D-mannosamine 6-phosphotransferase, EC 2.7.1.60
   ATP + N-Acetyl-D-mannosamine <=> ADP + H+ + N-Acetylmannosamine 6-phosphate  (cytosol)
   Genes: NRG857_15950

3. N-Acetyl-D-glucosamine 6-phosphate 2-epimerase, EC 5.1.3.9
   N-Acetyl-D-glucosamine 6-phosphate <=> N-Acetylmannosamine 6-phosphate  (cytosol)
   Genes: NRG857_15955

4. N-Acetyl-D-glucosamine-6-phosphate amidohydrolase, EC 3.5.1.25
   H2O + N-Acetyl-D-glucosamine 6-phosphate <=> Acetate + D-Glucosamine phosphate  (cytosol)
   Genes: NRG857_03010

5. D-glucosamine-6-phosphate aminohydrolase (ketol isomerizing), EC 3.5.99.6
   H2O + D-Glucosamine phosphate => NH3 + D-fructose-6-phosphate  (cytosol)
   Genes: NRG857_03015

6. D-Glucosamine 1-phosphate 1,6-phosphomutase, EC 5.4.2.10
   D-Glucosamine1-phosphate <=> D-Glucosamine phosphate  (cytosol)
   Genes: NRG857_15750

7. UDP-N-acetylmuramate:NADP+ oxidoreductase, EC 1.1.1.158, 1.3.1.98
   NADP + UDP-MurNAc <=> NADPH + H+ + UDP-N-acetylglucosamine enolpyruvate  (cytosol)
   Genes: NRG857_19845

8. Phosphoenolpyruvate:UDP-N-acetyl-D-glucosamine 1-carboxyvinyl-transferase, EC 2.5.1.7
   UDP-N-acetylglucosamine + Phosphoenolpyruvate <=> Phosphate + UDP-N-acetylglucosamine enolpyruvate  (cytosol)
   Genes: NRG857_15815

9. Acetyl-CoA:D-glucosamine-1-phosphate N-acetyltransferase, EC 2.3.1.157
   Acetyl-CoA + D-Glucosamine1-phosphate => CoA + H+ + N-Acetyl-D-glucosamine1-phosphate  (cytosol)
   Genes: NRG857_18575

10. UTP:N-acetyl-alpha-D-glucosamine-1-phosphate uridylyltransferase, EC 2.7.7.23
   UTP + N-Acetyl-D-glucosamine1-phosphate <=> PPi + UDP-N-acetylglucosamine  (cytosol)
   Genes: NRG857_18575

11. UDP-N-acetyl-D-glucosamine 2-epimerase, EC 3.2.1.183, 5.1.3.14
   H2O + UDP-N-acetylglucosamine => UDP + N-Acetyl-D-mannosamine  (cytosol)
   Genes: NRG857_18805

12. UDP-N-acetyl-D-glucosamine 4-epimerase, EC 5.1.3.2, 5.1.3.7
   UDP-N-acetylglucosamine <=> UDP-N-acetyl-D-galactosamine  (cytosol)
   Genes: NRG857_03360 or NRG857_03360

13. UDP-N-acetyl-D-glucosamine 2-epimerase, EC 5.1.3.14
   UDP-N-acetylglucosamine <=> UDP-N-acetyl-D-mannosamine  (cytosol)
   Genes: NRG857_18805

14. UDP-N-acetyl-D-mannosamine:NAD+ 1-oxidoreductase, EC 1.1.1.-, 1.1.1.336
   H2O + 2 NAD + UDP-N-acetyl-D-mannosamine <=> 2 NADH + 3 H+ + UDP-N-acetyl-D-mannosaminouronate  (cytosol)
   Genes: NRG857_18810

Subsystem: Amino sugar and nucleotide sugar metabolism